Path2Models BMID000000141205: Sulfur metabolism
Organism: Sulfolobus islandicus (strain L.S.2.15 / Lassen #1)
11 reactions and 15 genes.
The model assigns no subsystems; reactions are grouped by the KEGG pathway of their KEGG reaction, so a group may be only a fragment of its pathway. Arrows are two-way because the pipeline did not curate directions.

- acetate + L-cysteine zwitterion ⇌ O-acetyl-L-serine zwitterion + hydrogen sulfide in the intracellular. O3-acetyl-L-serine:hydrogen-sulfide 2-amino-2-carboxyethyltransferase (EC 2.5.1.47, 2.5.1.49, 2.5.1.65, 4.2.99.8), encoded by LS215_RS09345 or MetaCyc_GHOW_1804_MONOMER or MetaCyc_GHOW_1954_MONOMER. KEGG R00897.
- CoA + O-acetyl-L-serine zwitterion ⇌ acetyl-CoA(4-) + L-serine in the intracellular. acetyl-CoA:L-serine O-acetyltransferase (EC 2.3.1.30), no gene assigned. KEGG R00586.
- O-succinyl-L-homoserinate(1-) + hydrogen sulfide ⇌ homocysteine zwitterion + succinate(2-) in the intracellular. O4-succinyl-L-homoserine:hydrogen sulfide S-(3-amino-3-carboxypropyl)transferase (EC 2.5.1.-, 2.5.1.48, 4.2.99.9), encoded by LS215_RS00950. KEGG R01288.
- 3 H2O + 3 NADP(+) + hydrogen sulfide ⇌ 3 H(+) + 3 NADPH + HSO(3)(-) in the intracellular. hydrogen-sulfide:NADP+ oxidoreductase (EC 1.8.1.2, 1.8.2.2), encoded by LS215_RS12910 or MetaCyc_GHOW_2691_MONOMER. KEGG R00858.
- H(+) + thioredoxin disulfide + adenosine 3',5'-bisphosphate + HSO(3)(-) ⇌ thioredoxin + 3'-phosphoadenosine-5'-phosphosulfate in the intracellular. adenosine 3',5'-bisphosphate,sulfite:oxidized-thioredoxin oxidoreductase (3'-phosphoadenosine-5'-phosphosulfate -forming) (EC 1.8.4.8), encoded by LS215_RS03105 or LS215_RS12905 or MetaCyc_GHOW_649_MONOMER or MetaCyc_GHOW_2690_MONOMER. KEGG R02021.
- 8 H(+) + 3 reduced ferredoxin + HSO(3)(-) ⇌ 3 oxidized ferredoxin + 3 H2O + hydrogen sulfide in the intracellular. Hydrogen-sulfide:ferredoxin oxidoreductase (EC 1.8.7.1), encoded by LS215_RS12910. KEGG R00859.
- 3 H2O + hydrogen sulfide + an oxidized electron acceptor ⇌ 6 H(+) + AH2 + HSO(3)(-) in the intracellular. hydrogen-sulfide:acceptor oxidoreductase (EC 1.8.99.1), encoded by LS215_RS12910. KEGG R00861.
- H2O + dioxygen + HSO(3)(-) ⇌ H(+) + hydrogen peroxide + sulfate in the intracellular. Sulfite:oxygen oxidoreductase (EC 1.8.3.1), encoded by MetaCyc_GHOW_2416_MONOMER. KEGG R00533.
- H(+) + ATP + sulfate ⇌ diphosphate(3-) + adenosine 5'-phosphosulfate in the intracellular. ATP:sulfate adenylyltransferase (EC 2.7.7.4), encoded by sat or MetaCyc_GHOW_1885_MONOMER or MetaCyc_GHOW_2104_MONOMER or MetaCyc_GHOW_2689_MONOMER. KEGG R00529.
- H(+) + sulfate + ADP ⇌ adenosine 5'-phosphosulfate + phosphate in the intracellular. ADP:sulfate adenylyltransferase (EC 2.7.7.5), encoded by sat. KEGG R00530.
- H2O + adenosine 5'-phosphosulfate ⇌ 2 H(+) + AMP + sulfate in the intracellular. Adenylylsulfate sulfohydrolase (EC 3.6.2.1), encoded by sat. KEGG R00531.

Genes: sat, MetaCyc_GHOW_1885_MONOMER, MetaCyc_GHOW_2104_MONOMER, MetaCyc_GHOW_2689_MONOMER, LS215_RS00950, LS215_RS09345, MetaCyc_GHOW_1804_MONOMER, MetaCyc_GHOW_1954_MONOMER, LS215_RS03105, LS215_RS12905, MetaCyc_GHOW_649_MONOMER, MetaCyc_GHOW_2690_MONOMER, LS215_RS12910, MetaCyc_GHOW_2691_MONOMER, MetaCyc_GHOW_2416_MONOMER